A KEGG organism pathway
Organism: Microbacterium sp. HA-8 (Prokaryotes > Bacteria > Actinomycetota > Microbacterium)
Genes are placed on KEGG's reference pathway by orthology. The organism may not use every step.

## Reaction sequence 1 (genes listed for only part of it)
(1) L-Leucine <=> 4-Methyl-2-oxopentanoate. L-Leucine + 2-Oxoglutarate <=> 4-Methyl-2-oxopentanoate + L-Glutamate (R01090, EC 2.6.1.42). Catalysed by branched-chain amino acid aminotransferase: AB2L57_09790.
(2) 4-Methyl-2-oxopentanoate + Enzyme N6-(lipoyl)lysine => [Dihydrolipoyllysine-residue (2-methylpropanoyl)transferase] S-(3-methylbutanoyl)dihydrolipoyllysine. 4-Methyl-2-oxopentanoate + Thiamin diphosphate <=> 3-Methyl-1-hydroxybutyl-ThPP + CO2 (R07601, EC 1.2.4.4). Catalysed by 2-oxoisovalerate dehydrogenase E1 component subunit alpha: AB2L57_11375, AB2L57_17045; 2-oxoisovalerate dehydrogenase E1 component subunit beta: AB2L57_11380, AB2L57_17040; 2-oxoisovalerate dehydrogenase E1 component: AB2L57_01825. Then: 3-Methyl-1-hydroxybutyl-ThPP + Enzyme N6-(lipoyl)lysine <=> [Dihydrolipoyllysine-residue (2-methylpropanoyl)transferase] S-(3-methylbutanoyl)dihydrolipoyllysine + Thiamin diphosphate (R07602, EC 1.2.4.4). Catalysed by 2-oxoisovalerate dehydrogenase E1 component subunit alpha: AB2L57_11375, AB2L57_17045; 2-oxoisovalerate dehydrogenase E1 component subunit beta: AB2L57_11380, AB2L57_17040; 2-oxoisovalerate dehydrogenase E1 component: AB2L57_01825.
(3) [Dihydrolipoyllysine-residue (2-methylpropanoyl)transferase] S-(3-methylbutanoyl)dihydrolipoyllysine => 3-Methylbutanoyl-CoA + Enzyme N6-(dihydrolipoyl)lysine. 3-Methylbutanoyl-CoA + Enzyme N6-(dihydrolipoyl)lysine <=> CoA + [Dihydrolipoyllysine-residue (2-methylpropanoyl)transferase] S-(3-methylbutanoyl)dihydrolipoyllysine (R04097, EC 2.3.1.168). Catalysed by 2-oxoisovalerate dehydrogenase E2 component (dihydrolipoyl transacylase): AB2L57_11385, AB2L57_17035.
(4) Enzyme N6-(dihydrolipoyl)lysine => Enzyme N6-(lipoyl)lysine. Enzyme N6-(dihydrolipoyl)lysine + NAD+ <=> Enzyme N6-(lipoyl)lysine + NADH + H+ (R07618, EC 1.8.1.4). Catalysed by dihydrolipoyl dehydrogenase: lpdA (AB2L57_01155), lpdA (AB2L57_08295), lpdA (AB2L57_12110).
(5) From the product of step 3: 3-Methylbutanoyl-CoA => 3-Methylcrotonyl-CoA. Reaction R04095. No gene is listed for this step.
(6) 3-Methylcrotonyl-CoA => 3-Methylglutaconyl-CoA. ATP + 3-Methylcrotonyl-CoA + HCO3- <=> ADP + Orthophosphate + 3-Methylglutaconyl-CoA (R04138, EC 6.4.1.4). Catalysed by 3-methylcrotonyl-CoA carboxylase alpha subunit: AB2L57_11405; 3-methylcrotonyl-CoA carboxylase beta subunit: AB2L57_11400.
(7) 3-Methylglutaconyl-CoA <=> (S)-3-Hydroxy-3-methylglutaryl-CoA. Reaction R02085. No gene is listed for this step.
(8) (S)-3-Hydroxy-3-methylglutaryl-CoA => Acetoacetate. Reaction R01360. No gene is listed for this step.

## Further reactions
Propanoyl-CoA => (S)-Methylmalonyl-CoA. ATP + Propanoyl-CoA + HCO3- <=> ADP + Orthophosphate + (S)-Methylmalonyl-CoA (R01859, EC 6.4.1.3). Catalysed by acetyl-CoA/propionyl-CoA/long-chain acyl-CoA carboxylase, biotin carboxylase, biotin carboxyl carrier protein: AB2L57_13565; propionyl-CoA/long-chain acyl-CoA carboxylase carboxyl transferase subunit: AB2L57_13530.
L-Leucine <=> 4-Methyl-2-oxopentanoate. L-Leucine + H2O + NAD+ <=> 4-Methyl-2-oxopentanoate + Ammonia + NADH + H+ (R01088, EC 1.4.1.9). Catalysed by leucine dehydrogenase: AB2L57_06375.
3-Methyl-2-oxobutanoic acid + Thiamin diphosphate => 2-Methyl-1-hydroxypropyl-ThPP. 3-Methyl-2-oxobutanoic acid + Thiamin diphosphate <=> 2-Methyl-1-hydroxypropyl-ThPP + CO2 (R07599, EC 1.2.4.4). Catalysed by 2-oxoisovalerate dehydrogenase E1 component subunit alpha: AB2L57_11375, AB2L57_17045; 2-oxoisovalerate dehydrogenase E1 component subunit beta: AB2L57_11380, AB2L57_17040; 2-oxoisovalerate dehydrogenase E1 component: AB2L57_01825.
2-Methyl-1-hydroxypropyl-ThPP + Enzyme N6-(lipoyl)lysine <=> [Dihydrolipoyllysine-residue (2-methylpropanoyl)transferase] S-(2-methylpropanoyl)dihydrolipoyllysine + Thiamin diphosphate (R07600, EC 1.2.4.4). Catalysed by 2-oxoisovalerate dehydrogenase E1 component subunit alpha: AB2L57_11375, AB2L57_17045; 2-oxoisovalerate dehydrogenase E1 component subunit beta: AB2L57_11380, AB2L57_17040; 2-oxoisovalerate dehydrogenase E1 component: AB2L57_01825.
(S)-3-Methyl-2-oxopentanoic acid + Thiamin diphosphate => 2-Methyl-1-hydroxybutyl-ThPP. (S)-3-Methyl-2-oxopentanoic acid + Thiamin diphosphate <=> 2-Methyl-1-hydroxybutyl-ThPP + CO2 (R07603, EC 1.2.4.4). Catalysed by 2-oxoisovalerate dehydrogenase E1 component subunit alpha: AB2L57_11375, AB2L57_17045; 2-oxoisovalerate dehydrogenase E1 component subunit beta: AB2L57_11380, AB2L57_17040; 2-oxoisovalerate dehydrogenase E1 component: AB2L57_01825.
Enzyme N6-(lipoyl)lysine + 2-Methyl-1-hydroxybutyl-ThPP => [Dihydrolipoyllysine-residue (2-methylpropanoyl)transferase] S-(2-methylbutanoyl)dihydrolipoyllysine + Thiamin diphosphate. 2-Methyl-1-hydroxybutyl-ThPP + Enzyme N6-(lipoyl)lysine <=> [Dihydrolipoyllysine-residue (2-methylpropanoyl)transferase] S-(2-methylbutanoyl)dihydrolipoyllysine + Thiamin diphosphate (R07604, EC 1.2.4.4). Catalysed by 2-oxoisovalerate dehydrogenase E1 component subunit alpha: AB2L57_11375, AB2L57_17045; 2-oxoisovalerate dehydrogenase E1 component subunit beta: AB2L57_11380, AB2L57_17040; 2-oxoisovalerate dehydrogenase E1 component: AB2L57_01825.
[Dihydrolipoyllysine-residue (2-methylpropanoyl)transferase] S-(2-methylbutanoyl)dihydrolipoyllysine => (S)-2-Methylbutanoyl-CoA + Enzyme N6-(dihydrolipoyl)lysine. (S)-2-Methylbutanoyl-CoA + Enzyme N6-(dihydrolipoyl)lysine <=> CoA + [Dihydrolipoyllysine-residue (2-methylpropanoyl)transferase] S-(2-methylbutanoyl)dihydrolipoyllysine (R03174, EC 2.3.1.168). Catalysed by 2-oxoisovalerate dehydrogenase E2 component (dihydrolipoyl transacylase): AB2L57_11385, AB2L57_17035.
(S)-2-Methylbutanoyl-CoA => 2-Methylbut-2-enoyl-CoA. (S)-2-Methylbutanoyl-CoA + Acceptor <=> 2-Methylbut-2-enoyl-CoA + Reduced acceptor (R03172, EC 1.3.8.5). Catalysed by short-chain 2-methylacyl-CoA dehydrogenase: AB2L57_11410.
2-Methylbut-2-enoyl-CoA => (2S,3S)-3-Hydroxy-2-methylbutanoyl-CoA. (2S,3S)-3-Hydroxy-2-methylbutanoyl-CoA <=> 2-Methylbut-2-enoyl-CoA + H2O (R04204, EC 4.2.1.17). Catalysed by enoyl-CoA hydratase: AB2L57_16175.
2-Methylacetoacetyl-CoA => Propanoyl-CoA + Acetyl-CoA. Propanoyl-CoA + Acetyl-CoA <=> CoA + 2-Methylacetoacetyl-CoA (R00927, EC 2.3.1.16). Catalysed by acetyl-CoA acyltransferase: AB2L57_12015, AB2L57_16195.
Acetyl-CoA <=> Acetoacetyl-CoA. 2 Acetyl-CoA <=> CoA + Acetoacetyl-CoA (R00238, EC 2.3.1.16, 2.3.1.9). Catalysed by acetyl-CoA C-acetyltransferase: AB2L57_09720; acetyl-CoA acyltransferase: AB2L57_12015, AB2L57_16195.
[Dihydrolipoyllysine-residue (2-methylpropanoyl)transferase] S-(2-methylpropanoyl)dihydrolipoyllysine => 2-Methylpropanoyl-CoA + Enzyme N6-(dihydrolipoyl)lysine. 2-Methylpropanoyl-CoA + Enzyme N6-(dihydrolipoyl)lysine <=> CoA + [Dihydrolipoyllysine-residue (2-methylpropanoyl)transferase] S-(2-methylpropanoyl)dihydrolipoyllysine (R02662, EC 2.3.1.168). Catalysed by 2-oxoisovalerate dehydrogenase E2 component (dihydrolipoyl transacylase): AB2L57_11385, AB2L57_17035.
2-Methylpropanoyl-CoA => 2-Methylprop-2-enoyl-CoA. 2-Methylpropanoyl-CoA + Acceptor <=> 2-Methylprop-2-enoyl-CoA + Reduced acceptor (R02661, EC 1.3.8.5). Catalysed by short-chain 2-methylacyl-CoA dehydrogenase: AB2L57_11410.
2-Methylprop-2-enoyl-CoA => (S)-3-Hydroxyisobutyryl-CoA. 2-Methylprop-2-enoyl-CoA + H2O <=> (S)-3-Hydroxyisobutyryl-CoA (R04224, EC 4.2.1.17). Catalysed by enoyl-CoA hydratase: AB2L57_16175.
(S)-3-Hydroxyisobutyrate <=> (S)-Methylmalonate semialdehyde. (S)-3-Hydroxyisobutyrate + NAD+ <=> (S)-Methylmalonate semialdehyde + NADH + H+ (R05066, EC 1.1.1.31). Catalysed by 3-hydroxyisobutyrate dehydrogenase: mmsB (AB2L57_16180).
(S)-Methylmalonate semialdehyde => Methylmalonate. (S)-Methylmalonate semialdehyde + NAD+ + H2O <=> Methylmalonate + NADH + H+ (R03869, EC 1.2.1.3). Catalysed by aldehyde dehydrogenase (NAD+): AB2L57_00545.
3-Methylcrotonyl-CoA <=> 3-Hydroxyisovaleryl-CoA. 3-Hydroxyisovaleryl-CoA <=> 3-Methylcrotonyl-CoA + H2O (R04137, EC 4.2.1.17). Catalysed by enoyl-CoA hydratase: AB2L57_16175.
L-Valine <=> 3-Methyl-2-oxobutanoic acid. L-Valine + 2-Oxoglutarate <=> 3-Methyl-2-oxobutanoic acid + L-Glutamate (R01214, EC 2.6.1.42). Catalysed by branched-chain amino acid aminotransferase: AB2L57_09790.
L-Valine <=> 3-Methyl-2-oxobutanoic acid. L-Valine + H2O + NAD+ <=> 3-Methyl-2-oxobutanoic acid + Ammonia + NADH + H+ (R01434, EC 1.4.1.9). Catalysed by leucine dehydrogenase: AB2L57_06375.
2-Methyl-3-oxopropanoate => Propanoyl-CoA. 2-Methyl-3-oxopropanoate + CoA + NAD+ <=> Propanoyl-CoA + CO2 + NADH + H+ (R00922, EC 1.2.1.27). Catalysed by malonate-semialdehyde dehydrogenase (acetylating) / methylmalonate-semialdehyde dehydrogenase: AB2L57_02645.
L-Isoleucine <=> (S)-3-Methyl-2-oxopentanoic acid. L-Isoleucine + 2-Oxoglutarate <=> (S)-3-Methyl-2-oxopentanoic acid + L-Glutamate (R02199, EC 2.6.1.42). Catalysed by branched-chain amino acid aminotransferase: AB2L57_09790.
L-3-Aminoisobutanoate <=> (S)-Methylmalonate semialdehyde. L-3-Aminoisobutanoate + 2-Oxoglutarate <=> (S)-Methylmalonate semialdehyde + L-Glutamate (R04188, EC 2.6.1.22). Catalysed by 4-aminobutyrate aminotransferase / (S)-3-amino-2-methylpropionate transaminase / 5-aminovalerate transaminase: gabT (AB2L57_14525).

## Other genes on the map
AB2L57_09710: CoA transferase subunit
AB2L57_09715: CoA transferase subunit

Name of this pathway: Valine, leucine and isoleucine degradation - Microbacterium sp. HA-8
KEGG pathway mici00280
Class: Metabolism > Amino acid metabolism
